De Novo Triacylglycerol Biosynthesis TG(20:0/i-15:0/i-24:0) (SMP0034185, PW035087)

Organism: Homo sapiens
Category: Metabolic

Steps:
1. NADH + Dihydroxyacetone phosphate + Hydrogen Ion => NAD + Glycerol 3-phosphate; catalyst: Glycerol-3-phosphate dehydrogenase [NAD(+)], cytoplasmic (GPD1)
2. Eicosanoyl-CoA + Glycerol 3-phosphate => Coenzyme A + LPA(20:0/0:0); catalyst: Glycerol-3-phosphate acyltransferase 1, mitochondrial (GPAM)
3. LPA(20:0/0:0) + Isopentadecanoyl-CoA => Coenzyme A + PA(20:0/i-15:0); catalyst: 1-acyl-sn-glycerol-3-phosphate acyltransferase alpha (AGPAT1)
4. Water + PA(20:0/i-15:0) => DG(20:0/i-15:0/0:0) + Phosphate; catalyst: Phosphatidate phosphatase LPIN1 (LPIN1)
5. Isotetracosanoyl-CoA + DG(20:0/i-15:0/0:0) => Coenzyme A + TG(20:0/i-15:0/i-24:0); catalyst: Diacylglycerol O-acyltransferase 1 (DGAT1)

Linked pathways:
Glycolysis via Dihydroxyacetone phosphate

Proteins:
Glycerol-3-phosphate acyltransferase 1, mitochondrial (GPAM, Q9HCL2); Glycerol-3-phosphate dehydrogenase [NAD(+)], cytoplasmic (GPD1, P21695); 1-acyl-sn-glycerol-3-phosphate acyltransferase alpha (AGPAT1, Q99943); Diacylglycerol O-acyltransferase 1 (DGAT1, O75907); Phosphatidate phosphatase LPIN1 (LPIN1, Q14693)

Metabolites:
Coenzyme A; DG(20:0/i-15:0/0:0); Dihydroxyacetone phosphate; Eicosanoyl-CoA; Glycerol 3-phosphate; Hydrogen Ion; Isopentadecanoyl-CoA; Isotetracosanoyl-CoA; LPA(20:0/0:0); NAD; NADH; PA(20:0/i-15:0); Phosphate; TG(20:0/i-15:0/i-24:0); Water

Summary:
A triglyceride (TG, triacylglycerol, TAG, or triacylglyceride) is an ester derived from glycerol and three fatty acids. Triglycerides are the main constituents of body fat in humans and other animals, as well as vegetable fat. They are also present in the blood to enable the bidirectional transference of adipose fat and blood glucose from the liver, and are a major component of human skin oils. (Wikipedia) De novo biosynthesis of triglycerides is also known as the phosphatidic acid pathway, and it is mainly associated with the liver and adipose tissue. All membrane-localized enzymes are coloured dark green in the image. First, dihydroxyacetone phosphate (or glycerone phosphate) from glycolysis is used by the cytosolic enzyme glycerol-3-phosphate dehydrogenase [NAD(+)] to synthesize sn-glycerol 3-phosphate. Second, the mitochondrial outer membrane enzyme glycerol-3-phosphate acyltransferase esterifies an acyl-group to the sn-1 position of sn-glycerol 3-phosphate to form 1-acyl-sn-glycerol 3-phosphate (lysophosphatidic acid or LPA). The next three steps are localized to the endoplasmic reticulum membrane. The enzyme 1-acyl-sn-glycerol-3-phosphate acyltransferase converts LPA into phosphatidic acid (1,2-diacyl-sn-glycerol 3-phosphate) by esterifying an acyl-group to the sn-2 position of the glycerol backbone. Next, magnesium-dependent phosphatidate phosphatase catalyzes the conversion of phosphatidic acid into diacylglycerol. Last, the enzyme diacylglycerol O-acyltransferase synthesizes triacylglycerol from diacylglycerol and a fatty acyl-CoA.

References:
PMID 18238778, PMID 21873652, PMID 16214399, PMID 8944226, PMID 24549054, PMID 7772607, PMID 14702039, PMID 17974005